# Cardiolipin Biosynthesis CL(20:5(5Z,8Z,11Z,14Z,17Z)/16:1(9Z)/16:0/18:0) (SMP0316585)

Organism: Mus musculus
Category: Metabolite Pathway / Metabolic

## Summary
Cardiolipin (CL) is an important component of the inner mitochondrial membrane where it constitutes about 20% of the total lipid composition. It is essential for the optimal function of numerous enzymes that are involved in mitochondrial energy metabolism (Wikipedia). Cardiolipin biosynthesis occurs mainly in the mitochondria, but there also exists an alternative synthesis route for CDP-diacylglycerol that takes place in the endoplasmic reticulum. This second route may supplement this pathway. All membrane-localized enzymes are coloured dark green in the image. First, dihydroxyacetone phosphate (or glycerone phosphate) from glycolysis is used by the cytosolic enzyme glycerol-3-phosphate dehydrogenase [NAD(+)] to synthesize sn-glycerol 3-phosphate. Second, the mitochondrial outer membrane enzyme glycerol-3-phosphate acyltransferase esterifies an acyl-group to the sn-1 position of sn-glycerol 3-phosphate to form 1-acyl-sn-glycerol 3-phosphate (lysophosphatidic acid or LPA). Third, the enzyme 1-acyl-sn-glycerol-3-phosphate acyltransferase converts LPA into phosphatidic acid (PA or 1,2-diacyl-sn-glycerol 3-phosphate) by esterifying an acyl-group to the sn-2 position of the glycerol backbone. PA is then transferred to the inner mitochondrial membrane to continue cardiolipin synthesis. Fourth, magnesium-dependent phosphatidate cytidylyltransferase catalyzes the conversion of PA into CDP-diacylglycerol. Fifth, CDP-diacylglycerol--glycerol-3-phosphate 3-phosphatidyltransferase synthesizes phosphatidylglycerophosphate (PGP). Sixth, phosphatidylglycerophosphatase and protein-tyrosine phosphatase dephosphorylates PGP to form phosphatidylglycerol (PG). Last, cardiolipin synthase catalyzes the synthesis of cardiolipin by transferring a phosphatidyl group from a second CDP-diacylglycerol to PG. It requires a divalent metal cation cofactor.

## Proteins
Glycerol-3-phosphate dehydrogenase [NAD(+)], cytoplasmic (Gpd1, P13707); Glycerol-3-phosphate dehydrogenase [NAD(+)], cytoplasmic (Gpd1, Q5DTS5); 1-Acyl-sn-glycerol-3-phosphate acyltransferase epsilon (Agpat5, Q9D1E8); 1-acyl-sn-glycerol-3-phosphate acyltransferase epsilon (Agpat5, Q8CGN6); Phosphatidate cytidylyltransferase 2 (Cds2, Q99L43); Phosphatidate cytidylyltransferase 2 (Cds2, Q6NSU1); CDP-diacylglycerol--glycerol-3-phosphate 3-phosphatidyltransferase, mitochondrial (Pgs1, Q8BHF7); CDP-diacylglycerol--glycerol-3-phosphate 3-phosphatidyltransferase, mitochondrial (Pgs1, Q8R4R7); Phosphatidylglycerophosphatase and protein-tyrosine phosphatase 1 (Ptpmt1, Q66GT5); Phosphatidylglycerophosphatase and protein-tyrosine phosphatase 1 (Ptpmt1, Q9D622); Glycerol-3-phosphate acyltransferase; Cardiolipin synthase

## Genes in the diagram
Gpam, Crls1

## Metabolites
CDP-DG(16:0/18:0); Coenzyme A; Cytidine monophosphate; Cytidine triphosphate; Dihydroxyacetone phosphate; Eicosapentaenoyl-CoA; Glycerol 3-phosphate; Hydrogen Ion; LysoPA(20:5(5Z,8Z,11Z,14Z,17Z)/0:0); NAD; NADH; PA(20:5(5Z,8Z,11Z,14Z,17Z)/16:1(9Z)); Palmitoleyl-CoA; PG(16:0/16:0); Phosphate; Pyrophosphate; Water

## Reactions among these elements
1. Dihydroxyacetone phosphate + NADH => Glycerol 3-phosphate + NAD; catalysed by Glycerol-3-phosphate dehydrogenase [NAD(+)], cytoplasmic (Gpd1)
2. Eicosapentaenoyl-CoA + Glycerol 3-phosphate => Coenzyme A + LysoPA(20:5(5Z,8Z,11Z,14Z,17Z)/0:0); catalysed by Glycerol-3-phosphate acyltransferase (Gpam)

## References
PMID 3027100, PMID 3755721, PMID 3015943, PMID 1721057, PMID 16682971, PMID 16141072